One subsystem of iLB1025 (pwendering/respiration_modelling), a genome-scale metabolic model of an organism or community that the file does not name: 3 reactions and 3 genes.
The model file names no subsystems; reactions are grouped by the subsystem or pathway that their identifiers have in BiGG, VMH, KEGG or MetaCyc, so a group may be only a fragment of its pathway.

reaction | equation | compartment | EC | gene rule | PMID
5,6,7,8-Tetrahydrofolate:NAD+ oxidoreductase | Folate + 2 H+ + 2 NADH -> 2 NAD+ + 5,6,7,8-Tetrahydrofolate | cytoplasm | 1.5.1.3 | 310971 or 300412 | -
5,6,7,8-Tetrahydrofolate:NADP+ oxidoreductase | Folate + 2 H+ + 2 NADPH -> 2 NADP+ + 5,6,7,8-Tetrahydrofolate | cytoplasm | 1.5.1.3 | 310971 or 300412 | -
dihydropteroate synthetase | 4-Aminobenzoate + 2-Amino-7,8-dihydro-4-hydroxy-6-(diphosphooxymethyl)pteridine -> Dihydropteroate + Diphosphate | cytoplasm | - | 311925 | -

Subsystem: Folate biosynthesis